Pathway: Microbial metabolism in diverse environments - Thermus scotoductus (part 1 of 2)
KEGG pathway tsc01120
Organism: Thermus scotoductus (Prokaryotes > Bacteria > Deinococcota > Thermus)
The steps and any description are KEGG's general ones. This genome's genes are matched to them by orthology.
Class: Pathway map

Pentose phosphate pathway (Pentose phosphate cycle) (module M00004, complete in this genome):
(1) beta-D-Glucose 6-phosphate <=> D-Glucono-1,5-lactone 6-phosphate. beta-D-Glucose 6-phosphate + NADP+ <=> D-Glucono-1,5-lactone 6-phosphate + NADPH + H+ (R02736, EC 1.1.1.363, 1.1.1.49). Catalysed by glucose-6-phosphate 1-dehydrogenase: zwf (TSC_c11210). Alternatively: beta-D-Glucose 6-phosphate + NAD+ <=> D-Glucono-1,5-lactone 6-phosphate + NADH + H+ (R10907, EC 1.1.1.363). Catalysed by glucose-6-phosphate 1-dehydrogenase: zwf.
(2) D-Glucono-1,5-lactone 6-phosphate <=> 6-Phospho-D-gluconate. D-Glucono-1,5-lactone 6-phosphate + H2O <=> 6-Phospho-D-gluconate (R02035, EC 3.1.1.31). Catalysed by 6-phosphogluconolactonase: TSC_c11230.
(3) 6-Phospho-D-gluconate <=> D-Ribulose 5-phosphate. 6-Phospho-D-gluconate + NADP+ <=> D-Ribulose 5-phosphate + CO2 + NADPH + H+ (R01528, EC 1.1.1.44). Catalysed by 6-phosphogluconate dehydrogenase: TSC_c11220. Alternatively: 6-Phospho-D-gluconate + NAD+ <=> D-Ribulose 5-phosphate + CO2 + NADH + H+ (R10221, EC 1.1.1.343). Catalysed by 6-phosphogluconate dehydrogenase: TSC_c11220.
(4) D-Ribulose 5-phosphate <=> D-Xylulose 5-phosphate (R01529, EC 5.1.3.1). Catalysed by ribulose-phosphate 3-epimerase: rpe (TSC_c19970).
(5) From the product of step 3: D-Ribulose 5-phosphate <=> D-Ribose 5-phosphate. D-Ribose 5-phosphate <=> D-Ribulose 5-phosphate (R01056, EC 5.3.1.6). Catalysed by ribose 5-phosphate isomerase A: rpiA (TSC_c17880).
(6) D-Ribose 5-phosphate + D-Xylulose 5-phosphate <=> Sedoheptulose 7-phosphate + D-Glyceraldehyde 3-phosphate. Sedoheptulose 7-phosphate + D-Glyceraldehyde 3-phosphate <=> D-Ribose 5-phosphate + D-Xylulose 5-phosphate (R01641, EC 2.2.1.1). Catalysed by transketolase: tkt (TSC_c19990).
(7) Sedoheptulose 7-phosphate + D-Glyceraldehyde 3-phosphate <=> D-Erythrose 4-phosphate + D-Fructose 6-phosphate (R08575, EC 2.2.1.2). Catalysed by transaldolase: TSC_c15580.
(8) D-Erythrose 4-phosphate + D-Xylulose 5-phosphate <=> D-Fructose 6-phosphate + D-Glyceraldehyde 3-phosphate. D-Fructose 6-phosphate + D-Glyceraldehyde 3-phosphate <=> D-Erythrose 4-phosphate + D-Xylulose 5-phosphate (R01067, EC 2.2.1.1). Catalysed by transketolase: tkt.
(9) D-Fructose 6-phosphate <=> alpha-D-Glucose 6-phosphate. alpha-D-Glucose 6-phosphate <=> D-Fructose 6-phosphate (R13199, EC 5.3.1.9). Catalysed by glucose-6-phosphate isomerase: pgi (TSC_c00890).
(10) alpha-D-Glucose 6-phosphate <=> beta-D-Glucose 6-phosphate (R02739, EC 5.3.1.9). Catalysed by glucose-6-phosphate isomerase: pgi.

CAM (Crassulacean acid metabolism), dark (module M00168, complete in this genome):
(1) Phosphoenolpyruvate + CO2 <=> Oxaloacetate. Orthophosphate + Oxaloacetate <=> H2O + Phosphoenolpyruvate + CO2 (R00345, EC 4.1.1.31). Catalysed by phosphoenolpyruvate carboxylase: ppc (TSC_c13950).
(2) Oxaloacetate <=> (S)-Malate. (S)-Malate + NAD+ <=> Oxaloacetate + NADH + H+ (R00342, EC 1.1.1.37). Catalysed by malate dehydrogenase: mdh (TSC_c07070).

Reductive citrate cycle (Arnon-Buchanan cycle) (module M00173, partly present):
(1) Acetyl-CoA <=> Pyruvate. 2 Reduced ferredoxin + Acetyl-CoA + CO2 + 2 H+ <=> 2 Oxidized ferredoxin + Pyruvate + CoA (R01196, EC 1.2.7.1, 1.2.7.11). Catalysed by 2-oxoglutarate/2-oxoacid ferredoxin oxidoreductase subunit alpha: TSC_c00740; 2-oxoglutarate/2-oxoacid ferredoxin oxidoreductase subunit beta: TSC_c00750; pyruvate-ferredoxin/flavodoxin oxidoreductase: nifJ (TSC_c13110). Alternatively: Pyruvate + CoA + Oxidized flavodoxin <=> Acetyl-CoA + CO2 + Reduced flavodoxin (R10866, EC 1.2.8.1). Catalysed by pyruvate-ferredoxin/flavodoxin oxidoreductase: nifJ.
(2) Pyruvate <=> Phosphoenolpyruvate. ATP + Pyruvate + H2O <=> AMP + Phosphoenolpyruvate + Orthophosphate (R00199, EC 2.7.9.2). Catalysed by pyruvate, water dikinase: ppsA (TSC_c21600). Alternatively: ATP + Pyruvate + Orthophosphate <=> AMP + Phosphoenolpyruvate + Diphosphate (R00206, EC 2.7.9.1). Catalysed by pyruvate, orthophosphate dikinase: ppdK (TSC_c10590).
(3) Phosphoenolpyruvate <=> Oxaloacetate. Reaction R00345 (ppc), as in step 1 of module M00168.
(4) Oxaloacetate <=> (S)-Malate. Reaction R00342 (mdh), as in step 2 of module M00168.
(5) (S)-Malate <=> Fumarate. (S)-Malate <=> Fumarate + H2O (R01082, EC 4.2.1.2). Catalysed by fumarate hydratase, class II: fumC (TSC_c08360).
(6) Fumarate <=> Succinate. Quinone + Succinate <=> Hydroquinone + Fumarate (R02164, EC 1.3.5.1). Catalysed by succinate dehydrogenase flavoprotein subunit: sdhA (TSC_c18970); succinate dehydrogenase iron-sulfur subunit: sdhB1 (TSC_c17730), sdhB2 (TSC_c18960); succinate dehydrogenase cytochrome b subunit: sdhC (TSC_c18990); succinate dehydrogenase membrane anchor subunit: TSC_c18980.
(7) Succinate <=> Succinyl-CoA. ATP + Succinate + CoA <=> ADP + Orthophosphate + Succinyl-CoA (R00405, EC 6.2.1.5). Catalysed by succinyl-CoA synthetase alpha subunit: sucD (TSC_c08050); succinyl-CoA synthetase beta subunit: TSC_c08060.
(8) Succinyl-CoA <=> 2-Oxoglutarate. 2 Reduced ferredoxin + Succinyl-CoA + CO2 + 2 H+ <=> 2 Oxidized ferredoxin + 2-Oxoglutarate + CoA (R01197, EC 1.2.7.11, 1.2.7.3). Catalysed by 2-oxoglutarate/2-oxoacid ferredoxin oxidoreductase subunit alpha: TSC_c00740; 2-oxoglutarate/2-oxoacid ferredoxin oxidoreductase subunit beta: TSC_c00750.
(9) 2-Oxoglutarate <=> Isocitrate. Isocitrate + NADP+ <=> 2-Oxoglutarate + CO2 + NADPH + H+ (R00267, EC 1.1.1.42). Catalysed by isocitrate dehydrogenase: icd1 (TSC_c18520).
(10) Isocitrate <=> cis-Aconitate. Isocitrate <=> cis-Aconitate + H2O (R01900, EC 4.2.1.3). Catalysed by aconitate hydratase A / 2-methylisocitrate dehydratase: acnA (TSC_c08810).
(11) cis-Aconitate <=> Citrate. Citrate <=> cis-Aconitate + H2O (R01325, EC 4.2.1.3). Catalysed by aconitate hydratase A / 2-methylisocitrate dehydratase: acnA.
(12) Citrate <=> (3S)-Citryl-CoA. Reaction R01322. No gene is listed for this step.
(13) (3S)-Citryl-CoA <=> Oxaloacetate + Acetyl-CoA. Reaction R00354. No gene is listed for this step.

Reductive pentose phosphate cycle (Calvin cycle) (module M00165, partly present):
(1) CO2 + D-Ribulose 1,5-bisphosphate <=> 3-Phospho-D-glycerate. Reaction R00024. No gene is listed for this step.
(2) 3-Phospho-D-glycerate <=> 3-Phospho-D-glyceroyl phosphate. ATP + 3-Phospho-D-glycerate <=> ADP + 3-Phospho-D-glyceroyl phosphate (R01512, EC 2.7.2.3). Catalysed by phosphoglycerate kinase: pgk (TSC_c13610).
(3) 3-Phospho-D-glyceroyl phosphate <=> D-Glyceraldehyde 3-phosphate. D-Glyceraldehyde 3-phosphate + Orthophosphate + NAD+ <=> 3-Phospho-D-glyceroyl phosphate + NADH + H+ (R01061, EC 1.2.1.12). Catalysed by glyceraldehyde 3-phosphate dehydrogenase (phosphorylating): gap (TSC_c13620).
(4) D-Glyceraldehyde 3-phosphate <=> Glycerone phosphate (R01015, EC 5.3.1.1). Catalysed by triosephosphate isomerase (TIM): tpiA (TSC_c13600).
(5) D-Glyceraldehyde 3-phosphate + Glycerone phosphate <=> D-Fructose 1,6-bisphosphate. D-Fructose 1,6-bisphosphate <=> Glycerone phosphate + D-Glyceraldehyde 3-phosphate (R01068, EC 4.1.2.13). Catalysed by fructose 1,6-bisphosphate aldolase/phosphatase: TSC_c11920; fructose-bisphosphate aldolase, class II: fba (TSC_c19960).
(6) D-Fructose 1,6-bisphosphate <=> D-Fructose 6-phosphate. D-Fructose 1,6-bisphosphate + H2O <=> D-Fructose 6-phosphate + Orthophosphate (R00762, EC 3.1.3.11). Catalysed by fructose 1,6-bisphosphate aldolase/phosphatase: TSC_c11920; fructose-1,6-bisphosphatase II: glpX (TSC_c18750).
(7) D-Fructose 6-phosphate + D-Glyceraldehyde 3-phosphate <=> D-Erythrose 4-phosphate + D-Xylulose 5-phosphate. Reaction R01067 (tkt), as in step 8 of module M00004.
(8) D-Erythrose 4-phosphate + Glycerone phosphate <=> Sedoheptulose 1,7-bisphosphate. Sedoheptulose 1,7-bisphosphate <=> Glycerone phosphate + D-Erythrose 4-phosphate (R01829, EC 4.1.2.13). Catalysed by fructose-bisphosphate aldolase, class II: fba.
(9) From the product of step 7: D-Erythrose 4-phosphate + D-Fructose 6-phosphate <=> Sedoheptulose 7-phosphate + D-Glyceraldehyde 3-phosphate. Reaction R08575 (TSC_c15580), as in step 7 of module M00004.
(10) From the product of step 8: Sedoheptulose 1,7-bisphosphate <=> Sedoheptulose 7-phosphate. Reaction R01845. No gene is listed for this step.
(11) Sedoheptulose 7-phosphate + D-Glyceraldehyde 3-phosphate <=> D-Ribose 5-phosphate + D-Xylulose 5-phosphate. Reaction R01641 (tkt), as in step 6 of module M00004.
(12) D-Ribose 5-phosphate <=> D-Ribulose 5-phosphate. Reaction R01056 (rpiA), as in step 5 of module M00004.
(13) From the product of step 11: D-Xylulose 5-phosphate <=> D-Ribulose 5-phosphate. Reaction R01529 (rpe), as in step 4 of module M00004.
(14) D-Ribulose 5-phosphate <=> D-Ribulose 1,5-bisphosphate. ATP + D-Ribulose 5-phosphate <=> ADP + D-Ribulose 1,5-bisphosphate (R01523, EC 2.7.1.19). Catalysed by phosphoribulokinase: TSC_c19980.

Catechol meta-cleavage, catechol => acetyl-CoA / 4-methylcatechol => propanoyl-CoA (module M00569, partly present):
(1) Catechol <=> 2-Hydroxymuconate semialdehyde. Catechol + Oxygen <=> 2-Hydroxymuconate semialdehyde (R00816, EC 1.13.11.2). Catalysed by catechol 2,3-dioxygenase: TSC_c07220.
(2) 2-Hydroxymuconate semialdehyde <=> 2-Hydroxymuconate. 2-Hydroxymuconate semialdehyde + NAD+ + H2O <=> 2-Hydroxymuconate + NADH + H+ (R02762, EC 1.2.1.85). Catalysed by aminomuconate-semialdehyde/2-hydroxymuconate-6-semialdehyde dehydrogenase: TSC_c11600.
(3) 2-Hydroxymuconate <=> gamma-Oxalocrotonate (R03966, EC 5.3.2.6). Catalysed by 4-oxalocrotonate tautomerase: TSC_c11580.
(4) gamma-Oxalocrotonate <=> 2-Hydroxy-2,4-pentadienoate. Reaction R02602. No gene is listed for this step.
(5) 2-Hydroxy-2,4-pentadienoate <=> 4-Hydroxy-2-oxopentanoate. 2-Hydroxy-2,4-pentadienoate + H2O <=> 4-Hydroxy-2-oxopentanoate (R02601, EC 4.2.1.80). Catalysed by 2-keto-4-pentenoate hydratase: TSC_c11610.
(6) 4-Hydroxy-2-oxopentanoate <=> Pyruvate + Acetaldehyde. Acetaldehyde + Pyruvate <=> 4-Hydroxy-2-oxopentanoate (R00750, EC 4.1.3.39). Catalysed by 4-hydroxy 2-oxovalerate aldolase: dmpG (TSC_c11570).
(7) Acetaldehyde <=> Acetyl-CoA. Acetaldehyde + CoA + NAD+ <=> Acetyl-CoA + NADH + H+ (R00228, EC 1.2.1.10). Catalysed by acetaldehyde dehydrogenase: TSC_c11560.
(8) New starting compound: 4-Methylcatechol <=> 2-Hydroxy-5-methyl-cis,cis-muconic semialdehyde. 4-Methylcatechol + Oxygen <=> 2-Hydroxy-5-methyl-cis,cis-muconic semialdehyde (R05295, EC 1.13.11.2). Catalysed by catechol 2,3-dioxygenase: TSC_c07220.
(9) 2-Hydroxy-5-methyl-cis,cis-muconic semialdehyde <=> 2-Hydroxy-5-methyl-cis,cis-muconate. 2-Hydroxy-5-methyl-cis,cis-muconic semialdehyde + NAD+ + H2O <=> 2-Hydroxy-5-methyl-cis,cis-muconate + NADH + H+ (R05353, EC 1.2.1.85). Catalysed by aminomuconate-semialdehyde/2-hydroxymuconate-6-semialdehyde dehydrogenase: TSC_c11600.
(10) 2-Hydroxy-5-methyl-cis,cis-muconate <=> 2-Oxo-5-methyl-cis-muconate (R05389, EC 5.3.2.6). Catalysed by 4-oxalocrotonate tautomerase: TSC_c11580.
(11) 2-Oxo-5-methyl-cis-muconate <=> 2-Hydroxy-cis-hex-2,4-dienoate. Reaction R05374. No gene is listed for this step.
(12) 2-Hydroxy-cis-hex-2,4-dienoate <=> 4-Hydroxy-2-oxohexanoic acid. Reaction R05864. No gene is listed for this step.
(13) 4-Hydroxy-2-oxohexanoic acid <=> Pyruvate + Propanal. Reaction R05298. No gene is listed for this step.
(14) Propanal <=> Propanoyl-CoA. Reaction R09097. No gene is listed for this step.

Formaldehyde assimilation, serine pathway (module M00346, partly present):
(1) Glycine <=> L-Serine. 5,10-Methylenetetrahydrofolate + Glycine + H2O <=> Tetrahydrofolate + L-Serine (R00945, EC 2.1.2.1). Catalysed by glycine hydroxymethyltransferase: glyA (TSC_c21860).
(2) L-Serine <=> Hydroxypyruvate. L-Serine + Glyoxylate <=> Hydroxypyruvate + Glycine (R00588, EC 2.6.1.45). Catalysed by alanine-glyoxylate transaminase / serine-glyoxylate transaminase / serine-pyruvate transaminase: TSC_c03320, TSC_c15870.
(3) Hydroxypyruvate <=> D-Glycerate. D-Glycerate + NAD+ <=> Hydroxypyruvate + NADH + H+ (R01388, EC 1.1.1.26). Catalysed by glyoxylate reductase: TSC_c18270.
(4) D-Glycerate <=> 2-Phospho-D-glycerate. D-Glycerate + ATP <=> 2-Phospho-D-glycerate + ADP (R08572, EC 2.7.1.165). Catalysed by glycerate 2-kinase: ttuD (TSC_c05380).
(5) 2-Phospho-D-glycerate <=> Phosphoenolpyruvate. 2-Phospho-D-glycerate <=> Phosphoenolpyruvate + H2O (R00658, EC 4.2.1.11). Catalysed by enolase 1/2/3: eno (TSC_c00030).
(6) Phosphoenolpyruvate <=> Oxaloacetate. Reaction R00345 (ppc), as in step 1 of module M00168.
(7) Oxaloacetate <=> (S)-Malate. Reaction R00342 (mdh), as in step 2 of module M00168.
(8) (S)-Malate <=> L-Malyl-CoA. Reaction R01256. No gene is listed for this step.
(9) L-Malyl-CoA <=> Glyoxylate. Reaction R00473. No gene is listed for this step.
(10) Glyoxylate <=> Glycine. Reaction R00588 (TSC_c03320, TSC_c15870), as in step 2 of module M00346.

Denitrification, nitrate => nitrogen (module M00529, partly present):
(1) Nitrate <=> Nitrite. Nitrite + Acceptor + H2O <=> Nitrate + Reduced acceptor (R00798, EC 1.7.99.-). Catalysed by nitrate reductase / nitrite oxidoreductase, alpha subunit: narG (TSC_c17510); nitrate reductase / nitrite oxidoreductase, beta subunit: narH (TSC_c17500); nitrate reductase gamma subunit: narI (TSC_c17480).
(2) Nitrite <=> Nitric oxide. Nitric oxide + H2O + Ferricytochrome c <=> Nitrite + Ferrocytochrome c + H+ (R00783, EC 1.7.2.1). Catalysed by nitrite reductase (NO-forming): TSC_c17620; nitrite reductase (NO-forming) / hydroxylamine reductase: TSC_c17580. Alternatively: Nitric oxide + H2O + Oxidized azurin <=> Nitrite + Reduced azurin + H+ (R00785, EC 1.7.2.1). Catalysed by nitrite reductase (NO-forming): TSC_c17620; nitrite reductase (NO-forming) / hydroxylamine reductase: TSC_c17580.
(3) Nitric oxide <=> Nitrous oxide. 2 Nitric oxide + 2 Ferrocytochrome c + 2 H+ <=> Nitrous oxide + 2 Ferricytochrome c + H2O (R00294, EC 1.7.2.5). Catalysed by nitric oxide reductase subunit C: TSC_c17610; nitric oxide reductase subunit B: norB (TSC_c17600).
(4) Nitrous oxide <=> Nitrogen. Reaction R02804. No gene is listed for this step.

Lysine degradation, bacteria, L-lysine => succinate (module M00956, partly present):
(1) L-Lysine <=> Cadaverine. Reaction R00462. No gene is listed for this step.
(2) Cadaverine <=> 5-Aminopentanal. Cadaverine + 2-Oxoglutarate <=> 5-Aminopentanal + L-Glutamate (R12214, EC 2.6.1.82). Catalysed by putrescine aminotransferase: patA (TSC_c09430).
(3) 5-Aminopentanal <=> 5-Aminopentanoate. 5-Aminopentanal + NAD+ + H2O <=> 5-Aminopentanoate + NADH + H+ (R12215, EC 1.2.1.19). Catalysed by aminobutyraldehyde dehydrogenase: TSC_c12850.
(4) 5-Aminopentanoate <=> 5-Oxopentanoate. 5-Aminopentanoate + 2-Oxoglutarate <=> 5-Oxopentanoate + L-Glutamate (R02274, EC 2.6.1.48). Catalysed by 4-aminobutyrate aminotransferase / (S)-3-amino-2-methylpropionate transaminase / 5-aminovalerate transaminase: gabT2 (TSC_c12790), gabT3 (TSC_c12900).
(5) 5-Oxopentanoate <=> Glutarate. 5-Oxopentanoate + NAD+ + H2O <=> Glutarate + NADH + H+ (R02401, EC 1.2.1.20). Catalysed by succinate-semialdehyde dehydrogenase / glutarate-semialdehyde dehydrogenase: TSC_c12650.
(6) Glutarate + 2-Oxoglutarate <=> (S)-2-Hydroxyglutarate + Succinate. Reaction R12216. No gene is listed for this step.
(7) (S)-2-Hydroxyglutarate <=> 2-Oxoglutarate. Reaction R12217. No gene is listed for this step.

Homoprotocatechuate degradation, homoprotocatechuate => 2-oxohept-3-enedioate (module M00533, partly present):
(1) 3,4-Dihydroxyphenylacetate <=> 2-Hydroxy-5-carboxymethylmuconate semialdehyde. Reaction R03303. No gene is listed for this step.
(2) 2-Hydroxy-5-carboxymethylmuconate semialdehyde <=> 5-Carboxymethyl-2-hydroxymuconate. 2-Hydroxy-5-carboxymethylmuconate semialdehyde + NAD+ + H2O <=> 5-Carboxymethyl-2-hydroxymuconate + NADH + H+ (R04418, EC 1.2.1.60). Catalysed by 5-carboxymethyl-2-hydroxymuconic-semialdehyde dehydrogenase: hpaE (TSC_c10440).
(3) 5-Carboxymethyl-2-hydroxymuconate <=> 5-Carboxy-2-oxohept-3-enedioate. Reaction R04379. No gene is listed for this step.
(4) 5-Carboxy-2-oxohept-3-enedioate <=> 2-Hydroxyhepta-2,4-dienedioate. 5-Carboxy-2-oxohept-3-enedioate <=> 2-Hydroxyhepta-2,4-dienedioate + CO2 (R04380, EC 4.1.1.68). Catalysed by 5-oxopent-3-ene-1,2,5-tricarboxylate decarboxylase / 2-hydroxyhepta-2,4-diene-1,7-dioate isomerase: hpaG (TSC_c10430).
(5) 2-Hydroxyhepta-2,4-dienedioate <=> 2-Oxohept-3-enedioate. 2-Oxohept-3-enedioate <=> 2-Hydroxyhepta-2,4-dienedioate (R04134, EC 5.3.3.-). Catalysed by 5-oxopent-3-ene-1,2,5-tricarboxylate decarboxylase / 2-hydroxyhepta-2,4-diene-1,7-dioate isomerase: hpaG.

Further reactions:
Acetyl-CoA <=> Malonyl-CoA. ATP + Acetyl-CoA + HCO3- <=> ADP + Orthophosphate + Malonyl-CoA (R00742, EC 6.4.1.2). Catalysed by acetyl-CoA carboxylase, biotin carboxylase subunit: accC (TSC_c09790); acetyl-CoA carboxylase carboxyl transferase subunit alpha: accA (TSC_c03230); acetyl-CoA carboxylase carboxyl transferase subunit beta: accD (TSC_c03220); acetyl-CoA carboxylase biotin carboxyl carrier protein: accB (TSC_c09780).
(S)-Methylmalonyl-CoA <=> (R)-Methylmalonyl-CoA. (R)-Methylmalonyl-CoA <=> (S)-Methylmalonyl-CoA (R02765, EC 5.1.99.1). Catalysed by methylmalonyl-CoA/ethylmalonyl-CoA epimerase: mce (TSC_c22840).
(R)-Methylmalonyl-CoA <=> Succinyl-CoA (R00833, EC 5.4.99.2). Catalysed by methylmalonyl-CoA mutase, N-terminal domain: bhbA (TSC_c07470), TSC_c09260; methylmalonyl-CoA mutase, C-terminal domain: TSC_c09250.
(S)-3-Hydroxybutanoyl-CoA <=> Acetoacetyl-CoA. (S)-3-Hydroxybutanoyl-CoA + NAD+ <=> Acetoacetyl-CoA + NADH + H+ (R01975, EC 1.1.1.35). Catalysed by 3-hydroxyacyl-CoA dehydrogenase: TSC_c13200.
Acetoacetyl-CoA <=> Acetyl-CoA. 2 Acetyl-CoA <=> CoA + Acetoacetyl-CoA (R00238, EC 2.3.1.16, 2.3.1.9). Catalysed by acetyl-CoA C-acetyltransferase: TSC_c07740; acetyl-CoA acyltransferase: fadA1 (TSC_c08980), fadA2 (TSC_c13190).
2-Oxoglutarate + Acetyl-CoA <=> (R)-2-Hydroxybutane-1,2,4-tricarboxylate. Acetyl-CoA + H2O + 2-Oxoglutarate <=> (R)-2-Hydroxybutane-1,2,4-tricarboxylate + CoA (R00271, EC 2.3.3.14). Catalysed by homocitrate synthase: lysS1 (TSC_c01850).
(R)-2-Hydroxybutane-1,2,4-tricarboxylate <=> (Z)-But-1-ene-1,2,4-tricarboxylate. (R)-2-Hydroxybutane-1,2,4-tricarboxylate <=> (Z)-But-1-ene-1,2,4-tricarboxylate + H2O (R03444, EC 4.2.1.114). Catalysed by methanogen homoaconitase large subunit: hacA (TSC_c01880); methanogen homoaconitase small subunit: hacB (TSC_c01890).
(Z)-But-1-ene-1,2,4-tricarboxylate <=> Homoisocitrate. Homoisocitrate <=> (Z)-But-1-ene-1,2,4-tricarboxylate + H2O (R04371, EC 4.2.1.114). Catalysed by methanogen homoaconitase large subunit: hacA; methanogen homoaconitase small subunit: hacB.
(R)-2-Hydroxybutane-1,2,4-tricarboxylate <=> Homoisocitrate (R09720, EC 4.2.1.114). Catalysed by methanogen homoaconitase large subunit: hacA; methanogen homoaconitase small subunit: hacB.
Homoisocitrate <=> 2-Oxoadipate. Homoisocitrate + NAD+ <=> 2-Oxoadipate + CO2 + NADH + H+ (R01934, EC 1.1.1.87). Catalysed by homoisocitrate dehydrogenase: icd2 (TSC_c20650).
(R)-(Homo)2-citrate <=> cis-(Homo)2-aconitate. (R)-(Homo)2-citrate <=> cis-(Homo)2-aconitate + H2O (R10392, EC 4.2.1.114). Catalysed by methanogen homoaconitase large subunit: hacA; methanogen homoaconitase small subunit: hacB.
cis-(Homo)2-aconitate <=> (-)-threo-Iso(homo)2-citrate. cis-(Homo)2-aconitate + H2O <=> (-)-threo-Iso(homo)2-citrate (R10393, EC 4.2.1.114). Catalysed by methanogen homoaconitase large subunit: hacA; methanogen homoaconitase small subunit: hacB.
(R)-(Homo)2-citrate <=> (-)-threo-Iso(homo)2-citrate (R10391, EC 4.2.1.114). Catalysed by methanogen homoaconitase large subunit: hacA; methanogen homoaconitase small subunit: hacB.
(R)-(Homo)3-citrate <=> cis-(Homo)3-aconitate. (R)-(Homo)3-citrate <=> cis-(Homo)3-aconitate + H2O (R10395, EC 4.2.1.114). Catalysed by methanogen homoaconitase large subunit: hacA; methanogen homoaconitase small subunit: hacB.
cis-(Homo)3-aconitate <=> (-)-threo-Iso(homo)3-citrate. cis-(Homo)3-aconitate + H2O <=> (-)-threo-Iso(homo)3-citrate (R10396, EC 4.2.1.114). Catalysed by methanogen homoaconitase large subunit: hacA; methanogen homoaconitase small subunit: hacB.
(R)-(Homo)3-citrate <=> (-)-threo-Iso(homo)3-citrate (R10394, EC 4.2.1.114). Catalysed by methanogen homoaconitase large subunit: hacA; methanogen homoaconitase small subunit: hacB.
(R)-3-Hydroxybutanoyl-CoA <=> Crotonoyl-CoA. (R)-3-Hydroxybutanoyl-CoA <=> Crotonoyl-CoA + H2O (R03027, EC 4.2.1.55). Catalysed by 3-hydroxybutyryl-CoA dehydratase: TSC_c09070.
(2S)-Ethylmalonyl-CoA <=> (2R)-Ethylmalonyl-CoA (R09979, EC 5.1.99.1). Catalysed by methylmalonyl-CoA/ethylmalonyl-CoA epimerase: mce.
Oxaloacetate + Acetyl-CoA <=> Citrate. Citrate + CoA <=> Acetyl-CoA + H2O + Oxaloacetate (R00351, EC 2.3.3.5). Catalysed by 2-methylcitrate synthase: gltA (TSC_c06340).
Isocitrate <=> Oxalosuccinate. Isocitrate + NADP+ <=> Oxalosuccinate + NADPH + H+ (R01899, EC 1.1.1.42). Catalysed by isocitrate dehydrogenase: icd1.
Oxalosuccinate <=> 2-Oxoglutarate. Oxalosuccinate <=> 2-Oxoglutarate + CO2 (R00268, EC 1.1.1.42). Catalysed by isocitrate dehydrogenase: icd1.
2-Oxoglutarate <=> L-Glutamate. L-Glutamate + NADP+ + H2O <=> 2-Oxoglutarate + Ammonia + NADPH + H+ (R00248, EC 1.4.1.13, 1.4.1.3). Catalysed by glutamate dehydrogenase (NAD(P)+): gdhA1 (TSC_c22050), gdhA2 (TSC_c22060); glutamate synthase (NADPH) large chain: TSC_c20490.
Glutaryl-CoA <=> Crotonoyl-CoA. Glutaryl-CoA + Electron-transferring flavoprotein <=> Crotonoyl-CoA + Reduced electron-transferring flavoprotein + CO2 (R02488, EC 1.3.8.6). Catalysed by glutaryl-CoA dehydrogenase: TSC_c18210.
trans-Cinnamate <=> cis-3-(3-Carboxyethenyl)-3,5-cyclohexadiene-1,2-diol. trans-Cinnamate + Oxygen + NADH + H+ <=> cis-3-(3-Carboxyethenyl)-3,5-cyclohexadiene-1,2-diol + NAD+ (R06783, EC 1.14.12.19). Catalysed by 3-phenylpropionate/trans-cinnamate dioxygenase ferredoxin component: TSC_c03890.
Phenylacetyl-CoA <=> 2-(1,2-Epoxy-1,2-dihydrophenyl)acetyl-CoA. Phenylacetyl-CoA + Oxygen + NADPH + H+ <=> 2-(1,2-Epoxy-1,2-dihydrophenyl)acetyl-CoA + H2O + NADP+ (R09838, EC 1.14.13.149). Catalysed by ring-1,2-phenylacetyl-CoA epoxidase subunit PaaA: paaG2 (TSC_c12150); ring-1,2-phenylacetyl-CoA epoxidase subunit PaaB: paaB (TSC_c12160); ring-1,2-phenylacetyl-CoA epoxidase subunit PaaC: paaI (TSC_c12170); ring-1,2-phenylacetyl-CoA epoxidase subunit PaaD: paaJ (TSC_c12180).
2-(1,2-Epoxy-1,2-dihydrophenyl)acetyl-CoA <=> 2-Oxepin-2(3H)-ylideneacetyl-CoA (R09837, EC 5.3.3.18). Catalysed by 2-(1,2-epoxy-1,2-dihydrophenyl)acetyl-CoA isomerase: paaG1 (TSC_c02650).
2-Oxepin-2(3H)-ylideneacetyl-CoA <=> 3-Oxo-5,6-dehydrosuberyl-CoA semialdehyde. 2-Oxepin-2(3H)-ylideneacetyl-CoA + H2O <=> 3-Oxo-5,6-dehydrosuberyl-CoA semialdehyde (R09836, EC 3.3.2.12). Catalysed by oxepin-CoA hydrolase / 3-oxo-5,6-dehydrosuberyl-CoA semialdehyde dehydrogenase: paaN (TSC_c12190).
3-Oxo-5,6-dehydrosuberyl-CoA semialdehyde <=> 3-Oxo-5,6-dehydrosuberyl-CoA. 3-Oxo-5,6-dehydrosuberyl-CoA semialdehyde + NADP+ + H2O <=> 3-Oxo-5,6-dehydrosuberyl-CoA + NADPH + H+ (R09820, EC 1.2.1.91). Catalysed by oxepin-CoA hydrolase / 3-oxo-5,6-dehydrosuberyl-CoA semialdehyde dehydrogenase: paaN.
